One subsystem of target_model_Cluster24_nrps (kaist-sbml/gem), a genome-scale metabolic model of an organism or community that the file does not name: 8 reactions and 12 genes.

1. S-adenosyl-L-methionine:DNA (cytosine-5-)-methyltransferase
   S-Adenosyl-L-homocysteine + H+ + a DNA 5-methylcytosine <=> DNA + S-Adenosyl-L-methionine  (cytoplasm)
   Genes: SVEN_RS27755

2. L-cysteine,glutathione:NADP+ oxidoreductase (disulfide-forming);
   NADPH + H+ + S-Glutathionyl-L-cysteine <=> Reduced glutathione + L-Cysteine + NADP+  (cytoplasm)
   Genes: SVEN_RS34540 or SVEN_RS02965

3. L-cysteine:2-oxoglutarate aminotransferase
   L-Cysteine + 2-Oxoglutarate <=> Glutamate + 3-mercaptopyruvate  (cytoplasm)
   Genes: SVEN_RS30970 or SVEN_RS17385 or SVEN_RS01590 or SVEN_RS22365 or SVEN_RS09190 or SVEN_RS04905

4. L-Cysteine:2-oxoglutarate aminotransferase
   2-Oxoglutarate + L-Cysteine <=> L-Glutamate + 3-mercaptopyruvate  (cytoplasm)
   Genes: SVEN_RS30970 or SVEN_RS17385 or SVEN_RS01590 or SVEN_RS22365 or SVEN_RS09190 or SVEN_RS04905

5. 3-sulfino-L-alanine:2-oxoglutarate aminotransferase
   2-Oxoglutarate + 3-sulfino-L-alanine <=> L-Glutamate + 3-sulfinyl-pyruvate  (cytoplasm)
   Genes: SVEN_RS30970 or SVEN_RS17385 or SVEN_RS01590 or SVEN_RS22365 or SVEN_RS09190 or SVEN_RS04905

6. L-cysteate:2-oxoglutarate aminotransferase
   L-cysteate(1-) + 2-Oxoglutarate <=> 3-sulfonatopyruvate(2-) + L-Glutamate  (cytoplasm)
   Genes: SVEN_RS30970 or SVEN_RS17385 or SVEN_RS01590 or SVEN_RS22365 or SVEN_RS09190 or SVEN_RS04905

7. L-Cysteine:oxygen oxidoreductase
   H+ + 3-sulfino-L-alanine <=> L-Cysteine + O2  (cytoplasm)
   Genes: SVEN_RS26945 or SVEN_RS13715

8. methylthioadenosine methylthioribohydrolase
   5-Methylthio-D-ribose + Adenine <=> 5-Methylthioadenosine + H2O  (cytoplasm)
   Genes: SVEN_RS36155

Genes: SVEN_RS27755, SVEN_RS34540, SVEN_RS02965, SVEN_RS30970, SVEN_RS17385, SVEN_RS01590, SVEN_RS22365, SVEN_RS09190, SVEN_RS04905, SVEN_RS36155, SVEN_RS26945, SVEN_RS13715

Subsystem: Cysteine and methionine metabolism